Galactose metabolism in Streptococcus pneumoniae EU NP01
Subsystem of AGORA2 Streptococcus pneumoniae EU NP01, a genome-scale metabolic model of Streptococcus pneumoniae EU NP01, version 2.01. It holds 10 reactions and 14 genes.

- Water + Lactose 6-phosphate <-> 6-Phospho-D-galactose + D-glucose in the cytosol. 6-phospho-beta-galactosidase (EC 3.2.1.85), no gene assigned.
- Water + Lactose 6-phosphate <-> 6-Phospho-D-galactose + beta D-glucose in the cytosol. 6-phospho-beta-galactosidase (EC 3.2.1.85), encoded by SPAR136_RS09245 or SPAR136_RS05925.
- 6-Phospho-D-galactose <-> D-Tagatose 6-phosphate in the cytosol. galactose-6-phosphate isomerase (EC 5.3.1.26), encoded by SPAR136_RS09280 or SPAR136_RS09275.
- Water + Lactose -> D-Galactose + D-glucose in the cytosol. b-galactosidase (EC 3.2.1.23), encoded by SPAR136_RS03960 or SPAR136_RS06690.
- ATP + D-Galactose -> ADP + D-galactopyranose 1-phosphate + proton in the cytosol. Galactokinase (EC 2.7.1.6), encoded by SPAR136_RS12575.
- D-galactopyranose 1-phosphate + proton + UTP <-> Diphosphate + UDP-D-galactose(2-) in the cytosol. Galactose-1-Phosphate Uridylyltransferase (EC 2.7.7.10, 2.7.7.64), encoded by SPAR136_RS12570 or SPAR136_RS12470.
- UDPglucose <-> UDP-D-galactose(2-) in the cytosol. UDPglucose 4-Epimerase (EC 5.1.3.2), encoded by SPAR136_RS12640 or SPAR136_RS12465 or SPAR136_RS11390.
- D-galactopyranose 1-phosphate + UDPglucose <-> D-Glucose 1-phosphate + UDP-D-galactose(2-) in the cytosol. UDPglucose-Hexose-1-Phosphate Uridylyltransferase (EC 2.7.7.12), no gene assigned.
- D-Glucose 1-phosphate + proton + UTP <-> Diphosphate + UDPglucose in the cytosol. UTP-Glucose-1-Phosphate Uridylyltransferase (EC 2.7.7.9), encoded by SPAR136_RS14155.
- D-Tagatose 1,6-biphosphate <-> Dihydroxyacetone phosphate + Glyceraldehyde 3-phosphate in the cytosol. Tagatose-bisphosphate aldolase (EC 4.1.2.40), encoded by SPAR136_RS09265.